BiGGr 2861806_3: Cell Envelope Biosynthesis
Organism: Escherichia coli O141:H4 (genome 2861806.3)
54 reactions and 40 genes.
The model file names no subsystems; reactions are grouped by the subsystem or pathway that their identifiers have in BiGG, VMH, KEGG or MetaCyc, so a group may be only a fragment of its pathway.

1. phosphoglucosamine mutase (PGAMT), EC 5.4.2.10
   alpha-D-glucosamine 1-phosphate(1-) <-> alpha-D-glucosamine 6-phosphate(1-)  (cytosol)
   Genes: KGFGGBIC_00514

2. glutamate racemase (GLUR), EC 5.1.1.3
   D-glutamate(1-) <-> L-glutamate(1-)  (cytosol)
   Genes: KGFGGBIC_04598

3. glucosamine-1-phosphate N-acetyltransferase (G1PACT), EC 2.3.1.157, 2.3.1.4
   acetyl-CoA(4-) + alpha-D-glucosamine 1-phosphate(1-) -> N-acetyl-alpha-D-glucosamine 1-phosphate(2-) + coenzyme A(4-) + hydron  (cytosol)
   Genes: KGFGGBIC_04818

4. UDP-N-acetylglucosamine diphosphorylase (UAGDP), EC 2.7.7.23
   N-acetyl-alpha-D-glucosamine 1-phosphate(2-) + hydron + UTP(4-) -> diphosphate(3-) + UDP-N-acetyl-alpha-D-glucosamine(2-)  (cytosol)
   Genes: KGFGGBIC_04818

5. UDP-N-acetylglucosamine 2-epimerase (UAG2E), EC 5.1.3.14
   UDP-N-acetyl-alpha-D-glucosamine(2-) <-> UDP-N-acetyl-alpha-D-mannosamine(2-)  (cytosol)
   Genes: KGFGGBIC_04779

6. UDP-N-acetyl-D-mannosamine oxidoreductase (UACMAMO), EC 1.1.1.336
   H2O + 2 NAD(1-) + UDP-N-acetyl-alpha-D-mannosamine(2-) -> 3 hydron + 2 NADH(2-) + UDP-N-acetyl-alpha-D-mannosaminouronate(3-)  (cytosol)
   Genes: KGFGGBIC_04778

7. GDP-4-oxo-L-fucose reductase (GOFUCR), EC 1.1.1.271
   GDP-4-dehydro-6-deoxy-alpha-D-mannose(2-) + hydron + NADPH(4-) -> GDP-beta-L-fucose(2-) + NADP(3-)  (cytosol)
   Genes: KGFGGBIC_01763

8. glucose-1-phosphate thymidylyltransferase (G1PTT), EC 2.7.7.24
   dTTP(4-) + D-glucopyranose 1-phosphate(2-) + hydron -> dTDP-alpha-D-glucose(2-) + diphosphate(3-)  (cytosol)
   Genes: KGFGGBIC_01777 or KGFGGBIC_04776

9. dTDPglucose 4,6-dehydratase (TDPGDH), EC 4.2.1.46
   dTDP-alpha-D-glucose(2-) -> dTDP-4-dehydro-6-deoxy-alpha-D-glucose(2-) + H2O  (cytosol)
   Genes: KGFGGBIC_04777 or KGFGGBIC_01775

10. dTDP-4-dehydrorhamnose 3,5-epimerase (TDPDRE), EC 5.1.3.13
   dTDP-4-dehydro-6-deoxy-alpha-D-glucose(2-) -> dTDP-4-dehydro-beta-L-rhamnose(2-)  (cytosol)
   Genes: GAP

11. dTDP-4-dehydrorhamnose reductase (TDPDRR), EC 1.1.1.133
   dTDP-4-dehydro-beta-L-rhamnose(2-) + hydron + NADPH(4-) -> dTDP-6-deoxy-beta-L-mannose(2-) + NADP(3-)  (cytosol)
   Genes: KGFGGBIC_01776

12. UDP-N-acetylenolpyruvoylglucosamine reductase (UAPGR), EC 1.3.1.98
   hydron + NADPH(4-) + UDP-N-acetyl-3-O-(1-carboxylatovinyl)-alpha-D-glucosamine(3-) -> NADP(3-) + UDP-N-acetyl-alpha-D-muramate(3-)  (cytosol)
   Genes: KGFGGBIC_04593

13. UDP-N-acetylmuramoyl-L-alanine synthetase (UAMAS), EC 6.3.2.8
   L-alanine + ATP(4-) + UDP-N-acetyl-alpha-D-muramate(3-) -> ADP(3-) + hydron + phosphate + UDP-N-acetylmuramoyl-L-alaninate(3-)  (cytosol)
   Genes: KGFGGBIC_03986

14. D-alanine-D-alanine ligase (reversible) (ALAALAr), EC 6.3.2.4
   2 D-alanine + ATP(4-) <-> ADP(3-) + D-alanyl-D-alanine zwitterion + hydron + phosphate  (cytosol)
   Genes: KGFGGBIC_03712 or KGFGGBIC_03985

15. UDP-N-acetylmuramoyl-L-alanyl-D-glutamyl-meso-2,6-diaminopimeloyl-D-alanyl-D-alanine synthetase (UGMDDS), EC 6.3.2.10
   D-alanyl-D-alanine zwitterion + ATP(4-) + UDP-N-acetyl-alpha-D-muramoyl-L-alanyl-D-gamma-glutamyl-meso-2,6-diaminoheptanedioate(4-) -> ADP(3-) + hydron + phosphate + UDP-N-acetylmuramoyl-L-alanyl-gamma-D-glutamyl-meso-2,6-diaminopimeloyl-D-alanyl-D-alaninate(4-)  (cytosol)
   Genes: KGFGGBIC_03991

16. UTP-glucose-1-phosphate uridylyltransferase (irreversible) (GALUi), EC 2.7.7.64, 2.7.7.9
   D-glucopyranose 1-phosphate(2-) + hydron + UTP(4-) -> diphosphate(3-) + UDP-alpha-D-glucose(2-)  (cytosol)
   Genes: KGFGGBIC_01773

17. UDPglucose 6-dehydrogenase (UDPGD), EC 1.1.1.22
   H2O + 2 NAD(1-) + UDP-alpha-D-glucose(2-) -> 3 hydron + 2 NADH(2-) + UDP-alpha-D-glucuronate(3-)  (cytosol)
   Genes: KGFGGBIC_01788

18. mannose-1-phosphate guanylyltransferase (GDP) (MAN1PT2), EC 2.7.7.22
   GDP(3-) + hydron + alpha-D-mannose 1-phosphate(2-) -> GDP-alpha-D-mannose(2-) + phosphate  (cytosol)
   Genes: KGFGGBIC_01785

19. GDP-mannose mannosyl hydrolase (GDPMNH)
   GDP-alpha-D-mannose(2-) + H2O -> GDP(3-) + hydron + D-mannopyranose  (cytosol)
   Genes: KGFGGBIC_01764

20. GDP-mannose phyrophosphatase (GDPMNP), EC 3.6.1.-, 3.6.1.21
   GDP-alpha-D-mannose(2-) + H2O -> guanosine 5'-monophosphate(2-) + 2 hydron + alpha-D-mannose 1-phosphate(2-)  (cytosol)
   Genes: KGFGGBIC_01372

21. undecaprenyl-phosphate glucose phosphotransferase (UDPGPT)
   ditrans,polycis-undecaprenyl phosphate(2-) + UDP-alpha-D-glucose(2-) <-> alpha-D-glucosyl ditrans,polycis-undecaprenyl diphosphate(2-) + uridine 5'-monophosphate(2-)  (cytosol)
   Genes: KGFGGBIC_01768

22. phospho-N-acetylmuramoyl-pentapeptide-transferase (meso-2,6-diaminopimelate) (PAPPT3), EC 2.7.8.13
   ditrans,polycis-undecaprenyl phosphate(2-) + UDP-N-acetylmuramoyl-L-alanyl-gamma-D-glutamyl-meso-2,6-diaminopimeloyl-D-alanyl-D-alaninate(4-) -> undecaprenyldiphospho-N-acetylmuramoyl-L-alanyl-D-gamma-glutamyl-meso-2,6-diaminopimeloyl-D-alanyl-D-alanine(4-) + uridine 5'-monophosphate(2-)  (cytosol)
   Genes: KGFGGBIC_03990

23. UDP-N-acetylglucosamine-N-acetylmuramyl-(pentapeptide)pyrophosphoryl-undecaprenol N-acetylglucosamine transferase (UAGPT3), EC 2.4.1.227
   UDP-N-acetyl-alpha-D-glucosamine(2-) + undecaprenyldiphospho-N-acetylmuramoyl-L-alanyl-D-gamma-glutamyl-meso-2,6-diaminopimeloyl-D-alanyl-D-alanine(4-) -> hydron + undecaprenyldiphospho-N-acetyl-(N-acetylglucosaminyl)muramoyl-L-alanyl-D-gamma-glutamyl-meso-2,6-diaminopimeloyl-D-alanyl-D-alanine(4-) + UDP(3-)  (cytosol)
   Genes: KGFGGBIC_03987

24. UDP-N-acetylmuramoyl-L-alanyl-D-glutamate synthetase (UAMAGS), EC 6.3.2.9
   ATP(4-) + D-glutamate(1-) + UDP-N-acetylmuramoyl-L-alaninate(3-) -> ADP(3-) + hydron + phosphate + UDP-N-acetyl-alpha-D-muramoyl-L-alanyl-D-glutamate(4-)  (cytosol)
   Genes: KGFGGBIC_03989

25. UDP-N-acetylmuramoyl-L-alanyl-D-glutamyl-meso-2,6-diaminopimelate synthetase (UAAGDS), EC 6.3.2.13
   meso-2,6-diaminopimelic acid dizwitterion + ATP(4-) + UDP-N-acetyl-alpha-D-muramoyl-L-alanyl-D-glutamate(4-) -> ADP(3-) + hydron + phosphate + UDP-N-acetyl-alpha-D-muramoyl-L-alanyl-D-gamma-glutamyl-meso-2,6-diaminoheptanedioate(4-)  (cytosol)
   Genes: KGFGGBIC_03992

26. UDP-N-acetyl-D-mannosaminuronic acid transferase (ACMAMUT), EC 2.4.1.180
   UDP-N-acetyl-alpha-D-mannosaminouronate(3-) + N-acetyl-alpha-D-glucosaminyl-1-diphospho-ditrans,polycis-undecaprenol(2-) -> hydron + UDP(3-) + beta-D-ManNAcA-(1->4)-alpha-D-GlcNAc-1-diphospho-ditrans,polycis-undecaprenol(3-)  (cytosol)
   Genes: KGFGGBIC_04770

27. UDP-N-acetylglucosamine:undecaprenylphosphate N-acetylglucosamine -1-phosphate transferase (ACGAMT)
   UDP-N-acetyl-alpha-D-glucosamine(2-) + ditrans,polycis-undecaprenyl phosphate(2-) -> uridine 5'-monophosphate(2-) + N-acetyl-alpha-D-glucosaminyl-1-diphospho-ditrans,polycis-undecaprenol(2-)  (cytosol)
   Genes: KGFGGBIC_04781

28. fatty-acid-CoA ligase (hexadecanoate transport via vectoral Co-A coupling) (FACOAL160t2pp)
   ATP(4-) [cytosol] + coenzyme A(4-) [cytosol] + hydron [periplasm] + hexadecanoate [periplasm] -> adenosine 5'-monophosphate(2-) [cytosol] + hydron [cytosol] + palmitoyl-CoA(4-) [cytosol] + diphosphate(3-) [cytosol]
   Genes: KGFGGBIC_02208 or KGFGGBIC_02102

29. fatty-acid-CoA thioesterase (hexadecanoate) (FACOAE160), EC 3.1.2.2, 3.1.2.22
   H2O + palmitoyl-CoA(4-) -> coenzyme A(4-) + hydron + hexadecanoate  (cytosol)
   Genes: KGFGGBIC_03642

30. fatty-acid-CoA ligase (octadecanoate transport via vectoral Co-A coupling) (FACOAL180t2pp)
   ATP(4-) [cytosol] + coenzyme A(4-) [cytosol] + hydron [periplasm] + octadecanoate [periplasm] -> adenosine 5'-monophosphate(2-) [cytosol] + hydron [cytosol] + diphosphate(3-) [cytosol] + stearoyl-CoA(4-) [cytosol]
   Genes: KGFGGBIC_02208 or KGFGGBIC_02102

31. fatty-acid-CoA thioesterase (octadecanoate) (FACOAE180), EC 3.1.2.2
   H2O + stearoyl-CoA(4-) -> coenzyme A(4-) + hydron + octadecanoate  (cytosol)
   Genes: KGFGGBIC_03642

32. fatty-acid-CoA ligase (octanoate transport via vectoral Co-A coupling) (FACOAL80t2pp)
   ATP(4-) [cytosol] + coenzyme A(4-) [cytosol] + hydron [periplasm] + octanoate [periplasm] -> adenosine 5'-monophosphate(2-) [cytosol] + hydron [cytosol] + octanoyl-CoA(4-) [cytosol] + diphosphate(3-) [cytosol]
   Genes: KGFGGBIC_02102 or KGFGGBIC_02208

33. fatty-acid-CoA thioesterase (octanoate) (FACOAE80)
   H2O + octanoyl-CoA(4-) -> coenzyme A(4-) + hydron + octanoate  (cytosol)
   Genes: KGFGGBIC_03642

34. fatty-acid-CoA ligase (hexanoate transport via vectoral Co-A coupling) (FACOAL60t2pp)
   ATP(4-) [cytosol] + coenzyme A(4-) [cytosol] + hydron [periplasm] + hexanoate [periplasm] -> adenosine 5'-monophosphate(2-) [cytosol] + hydron [cytosol] + hexanoyl-CoA(4-) [cytosol] + diphosphate(3-) [cytosol]
   Genes: KGFGGBIC_02102 or KGFGGBIC_02208

35. fatty-acid-CoA thioesterase (hexanoate) (FACOAE60)
   H2O + hexanoyl-CoA(4-) -> coenzyme A(4-) + hydron + hexanoate  (cytosol)
   Genes: KGFGGBIC_03642

36. fatty-acid-CoA ligase (decanoate transport via vectoral Co-A coupling) (FACOAL100t2pp)
   ATP(4-) [cytosol] + coenzyme A(4-) [cytosol] + decanoate [periplasm] + hydron [periplasm] -> adenosine 5'-monophosphate(2-) [cytosol] + decanoyl-CoA(4-) [cytosol] + hydron [cytosol] + diphosphate(3-) [cytosol]
   Genes: KGFGGBIC_02102 or KGFGGBIC_02208

37. fatty-acid-CoA thioesterase (decanoate) (FACOAE100), EC 3.1.2.2
   decanoyl-CoA(4-) + H2O -> coenzyme A(4-) + decanoate + hydron  (cytosol)
   Genes: KGFGGBIC_03642

38. fatty-acid-CoA ligase (dodecanoate transport via vectoral Co-A coupling) (FACOAL120t2pp)
   ATP(4-) [cytosol] + coenzyme A(4-) [cytosol] + dodecanoate [periplasm] + hydron [periplasm] -> adenosine 5'-monophosphate(2-) [cytosol] + lauroyl-CoA(4-) [cytosol] + hydron [cytosol] + diphosphate(3-) [cytosol]
   Genes: KGFGGBIC_02208 or KGFGGBIC_02102

39. fatty-acid-CoA thioesterase (dodecanoate) (FACOAE120), EC 3.1.2.2
   lauroyl-CoA(4-) + H2O -> coenzyme A(4-) + dodecanoate + hydron  (cytosol)
   Genes: KGFGGBIC_03642

40. fatty-acid-CoA ligase (tetradecanoate transport via vectoral Co-A coupling) (FACOAL140t2pp)
   ATP(4-) [cytosol] + coenzyme A(4-) [cytosol] + hydron [periplasm] + tetradecanoate [periplasm] -> adenosine 5'-monophosphate(2-) [cytosol] + hydron [cytosol] + diphosphate(3-) [cytosol] + myristoyl-CoA(4-) [cytosol]
   Genes: KGFGGBIC_02208 or KGFGGBIC_02102

41. fatty-acid-CoA thioesterase (tetradecanoate) (FACOAE140), EC 3.1.2.2
   H2O + myristoyl-CoA(4-) -> coenzyme A(4-) + hydron + tetradecanoate  (cytosol)
   Genes: KGFGGBIC_03642

42. fatty-acid-CoA ligase (octadecenoate transport via vectoral Co-A coupling) (FACOAL181t2pp)
   ATP(4-) [cytosol] + coenzyme A(4-) [cytosol] + hydron [periplasm] + oleate [periplasm] -> adenosine 5'-monophosphate(2-) [cytosol] + hydron [cytosol] + oleoyl-CoA(4-) [cytosol] + diphosphate(3-) [cytosol]
   Genes: KGFGGBIC_02102 or KGFGGBIC_02208

43. fatty-acid-CoA thioesterase (octadecenoate) (FACOAE181)
   H2O + oleoyl-CoA(4-) -> coenzyme A(4-) + hydron + oleate  (cytosol)
   Genes: KGFGGBIC_03642

44. fatty-acid-CoA ligase (tetradecenoate transport via vectoral Co-A coupling) (FACOAL141t2pp)
   ATP(4-) [cytosol] + coenzyme A(4-) [cytosol] + hydron [periplasm] + myristoleate [periplasm] -> adenosine 5'-monophosphate(2-) [cytosol] + hydron [cytosol] + diphosphate(3-) [cytosol] + (9Z)-myristoleoyl-CoA(4-) [cytosol]
   Genes: KGFGGBIC_02208 or KGFGGBIC_02102

45. fatty-acid-CoA thioesterase (tetradecenoate) (FACOAE141)
   H2O + (9Z)-myristoleoyl-CoA(4-) -> coenzyme A(4-) + hydron + myristoleate  (cytosol)
   Genes: KGFGGBIC_03642

46. fatty-acid-CoA ligase (hexadecenoate transport via vectoral Co-A coupling) (FACOAL161t2pp)
   ATP(4-) [cytosol] + coenzyme A(4-) [cytosol] + hydron [periplasm] + palmitoleate [periplasm] -> adenosine 5'-monophosphate(2-) [cytosol] + hydron [cytosol] + palmitoleoyl-CoA(4-) [cytosol] + diphosphate(3-) [cytosol]
   Genes: KGFGGBIC_02102 or KGFGGBIC_02208

47. fatty-acid-CoA thioesterase (hexadecenoate) (FACOAE161)
   H2O + palmitoleoyl-CoA(4-) -> coenzyme A(4-) + hydron + palmitoleate  (cytosol)
   Genes: KGFGGBIC_03642

48. glutamine-fructose-6-phosphate transaminase (GF6PTA), EC 2.6.1.16
   beta-D-fructofuranose 6-phosphate(2-) + L-glutamine -> alpha-D-glucosamine 6-phosphate(1-) + L-glutamate(1-)  (cytosol)
   Genes: KGFGGBIC_04817

49. Ethanolamine ammonia-lyase (ETHAAL), EC 4.3.1.7
   ethanolaminium(1+) -> acetaldehyde + ammonium  (cytosol)
   Genes: KGFGGBIC_01389 and KGFGGBIC_01390

50. myo-inositol 1-phosphatase (MI1PP), EC 3.1.3.25
   H2O + 1D-myo-inositol 1-phosphate(2-) -> myo-inositol + phosphate  (cytosol)
   Genes: KGFGGBIC_01303

51. undecaprenyl-diphosphatase (UDCPDP)
   H2O + ditrans,polycis-undecaprenyl diphosphate(3-) -> hydron + phosphate + ditrans,polycis-undecaprenyl phosphate(2-)  (cytosol)
   Genes: KGFGGBIC_03203 or KGFGGBIC_02668 or KGFGGBIC_00642

52. undecaprenyl-diphosphatase (periplasm) (UDCPDPpp)
   H2O + ditrans,polycis-undecaprenyl diphosphate(3-) -> hydron + phosphate + ditrans,polycis-undecaprenyl phosphate(2-)  (periplasm)
   Genes: KGFGGBIC_02668 or KGFGGBIC_00642 or KGFGGBIC_03203

53. 5-keto-4-deoxyuronate isomerase (KDUI)
   5-dehydro-4-deoxy-D-glucuronate -> 3-deoxy-D-glycero-hexo-2,5-diulosonate  (cytosol)
   Genes: KGFGGBIC_00874

54. UDPgalactopyranose mutase (UDPGALM), EC 5.4.99.9
   UDP-alpha-D-galactose(2-) -> UDP-alpha-D-galactofuranose(2-)  (cytosol)
   Genes: GAP

Genes: KGFGGBIC_00514, KGFGGBIC_04818, KGFGGBIC_04598, KGFGGBIC_04779, KGFGGBIC_01763, KGFGGBIC_01777, KGFGGBIC_04776, KGFGGBIC_04777, KGFGGBIC_01775, KGFGGBIC_01776, KGFGGBIC_04593, KGFGGBIC_03990, KGFGGBIC_03987, KGFGGBIC_01773, KGFGGBIC_03992, KGFGGBIC_03986, KGFGGBIC_03989, KGFGGBIC_03991, KGFGGBIC_04817, KGFGGBIC_01389, KGFGGBIC_01390, KGFGGBIC_01785, KGFGGBIC_01303, KGFGGBIC_01788, KGFGGBIC_04778, KGFGGBIC_04770, KGFGGBIC_04781, KGFGGBIC_02208, KGFGGBIC_02102, KGFGGBIC_03203, KGFGGBIC_02668, KGFGGBIC_00642, KGFGGBIC_03642, KGFGGBIC_01764, KGFGGBIC_03712, KGFGGBIC_03985, KGFGGBIC_00874, KGFGGBIC_01372, KGFGGBIC_01768, GAP